Transport, extracellular in Parvimonas micra ATCC 33270
Subsystem of AGORA 1.03 Parvimonas micra ATCC 33270, a genome-scale metabolic model of Parvimonas micra ATCC 33270. It holds 91 reactions and 49 genes.

1. R acetoin diffusion
   (R)-Acetoin [extracellular space] ⇌ (R)-Acetoin [cytosol]

2. Acetate Reversible Transport via Proton Symport
   acetate [extracellular space] + H+ [extracellular space] ⇌ acetate [cytosol] + H+ [cytosol]

3. Adenosylcobalamin transport via ABC system
   Adenosylcobalamin [extracellular space] + ATP [cytosol] + H2O [cytosol] → Adenosylcobalamin [cytosol] + ADP [cytosol] + H+ [cytosol] + phosphate [cytosol]
   Genes: 411465.1.peg.295

4. L-alanyl-L-aspartate transport via ABC system
   L-alanyl-L-aspartate [extracellular space] + ATP [cytosol] + H2O [cytosol] → ADP [cytosol] + L-alanyl-L-aspartate [cytosol] + H+ [cytosol] + phosphate [cytosol]
   Genes: (411465.1.peg.441 and 411465.1.peg.442) or (411465.1.peg.600 and 411465.1.peg.601 and 411465.1.peg.603)

5. L-alanyl-L-glutamine transport via ABC system
   L-alanyl-L-glutamine [extracellular space] + ATP [cytosol] + H2O [cytosol] → ADP [cytosol] + L-alanyl-L-glutamine [cytosol] + H+ [cytosol] + phosphate [cytosol]
   Genes: (411465.1.peg.441 and 411465.1.peg.442) or (411465.1.peg.600 and 411465.1.peg.601 and 411465.1.peg.603)

6. L-alanyl-L-glutamate transport via ABC system
   L-alanyl-L-glutamate [extracellular space] + ATP [cytosol] + H2O [cytosol] → ADP [cytosol] + L-alanyl-L-glutamate [cytosol] + H+ [cytosol] + phosphate [cytosol]
   Genes: (411465.1.peg.441 and 411465.1.peg.442) or (411465.1.peg.600 and 411465.1.peg.601 and 411465.1.peg.603)

7. L-alanylglycine transport via ABC system
   L-alanylglycine [extracellular space] + ATP [cytosol] + H2O [cytosol] → ADP [cytosol] + L-alanylglycine [cytosol] + H+ [cytosol] + phosphate [cytosol]
   Genes: (411465.1.peg.441 and 411465.1.peg.442) or (411465.1.peg.600 and 411465.1.peg.601 and 411465.1.peg.603)

8. L-alanyl-L-histidine transport via ABC system
   L-alanyl-L-histidine [extracellular space] + ATP [cytosol] + H2O [cytosol] → ADP [cytosol] + L-alanyl-L-histidine [cytosol] + H+ [cytosol] + phosphate [cytosol]
   Genes: (411465.1.peg.441 and 411465.1.peg.442) or (411465.1.peg.600 and 411465.1.peg.601 and 411465.1.peg.603)

9. L-alanyl-L-leucine transport via ABC system
   L-alanyl-L-leucine [extracellular space] + ATP [cytosol] + H2O [cytosol] → ADP [cytosol] + L-alanyl-L-leucine [cytosol] + H+ [cytosol] + phosphate [cytosol]
   Genes: (411465.1.peg.441 and 411465.1.peg.442) or (411465.1.peg.600 and 411465.1.peg.601 and 411465.1.peg.603)

10. L-alanyl-L-threonine transport via ABC system
   L-alanyl-L-threonine [extracellular space] + ATP [cytosol] + H2O [cytosol] → ADP [cytosol] + L-alanyl-L-threonine [cytosol] + H+ [cytosol] + phosphate [cytosol]
   Genes: (411465.1.peg.441 and 411465.1.peg.442) or (411465.1.peg.600 and 411465.1.peg.601 and 411465.1.peg.603)

11. L-Alanine Reversible Transport via Proton Symport
   L-alanine [extracellular space] + H+ [extracellular space] ⇌ L-alanine [cytosol] + H+ [cytosol]

12. L-arganine reversible transport via proton symport
   L-argininium(1+) [extracellular space] + H+ [extracellular space] ⇌ L-argininium(1+) [cytosol] + H+ [cytosol]

13. arsenobetaine transport in via proton symport
   Arsenobetaine [extracellular space] + H+ [extracellular space] ⇌ Arsenobetaine [cytosol] + H+ [cytosol]
   Genes: 411465.1.peg.879

14. L-asparagine reversible transport via proton symport
   L-asparagine [extracellular space] + H+ [extracellular space] ⇌ L-asparagine [cytosol] + H+ [cytosol]

15. L-aspartate reversible transport via proton symport
   L-aspartate(1-) [extracellular space] + H+ [extracellular space] ⇌ L-aspartate(1-) [cytosol] + H+ [cytosol]

16. Biotin transport via ABC system
   ATP [cytosol] + Biotin [extracellular space] + H2O [cytosol] → ADP [cytosol] + Biotin [cytosol] + H+ [cytosol] + phosphate [cytosol]
   Genes: 411465.1.peg.809

17. calcium transport via ABC system, EC 3.6.3, 3.6.3.8
   ATP [cytosol] + calcium(2+) [extracellular space] + H2O [cytosol] → ADP [cytosol] + calcium(2+) [cytosol] + H+ [cytosol] + phosphate [cytosol]

18. Cob(1)alamin transport via ABC system, EC 3.6.3.33
   ATP [cytosol] + Cob(I)alamin [extracellular space] + H2O [cytosol] → ADP [cytosol] + Cob(I)alamin [cytosol] + H+ [cytosol] + phosphate [cytosol]
   Genes: 411465.1.peg.295

19. Cob(II)alamin transport via ABC system
   ATP [cytosol] + Cob(II)alamin [extracellular space] + H2O [cytosol] → ADP [cytosol] + Cob(II)alamin [cytosol] + H+ [cytosol] + phosphate [cytosol]
   Genes: 411465.1.peg.295

20. cadmium transport out via ABC system, EC 3.6.3.3, 3.6.3.46
   ATP [cytosol] + Cadmium [cytosol] + H2O [cytosol] → ADP [cytosol] + Cadmium [extracellular space] + H+ [cytosol] + phosphate [cytosol]
   Genes: 411465.1.peg.1103 or 411465.1.peg.128

21. L-cysteinylglycine transport via ABC system
   ATP [cytosol] + L-cysteinylglycine [extracellular space] + H2O [cytosol] → ADP [cytosol] + L-cysteinylglycine [cytosol] + H+ [cytosol] + phosphate [cytosol]
   Genes: (411465.1.peg.441 and 411465.1.peg.442) or (411465.1.peg.600 and 411465.1.peg.601 and 411465.1.peg.603)

22. CO2 Transporter via Diffusion
   CO2 [extracellular space] ⇌ CO2 [cytosol]

23. chromate transport out via proton antiport
   chromate [cytosol] + H+ [extracellular space] ⇌ chromate [extracellular space] + H+ [cytosol]
   Genes: 411465.1.peg.238

24. L-cysteine reversible transport via proton symport
   L-cysteine [extracellular space] + H+ [extracellular space] ⇌ L-cysteine [cytosol] + H+ [cytosol]

25. Cobalt transport via ABC system
   ATP [cytosol] + Co2+ [extracellular space] + H2O [cytosol] → ADP [cytosol] + Co2+ [cytosol] + H+ [cytosol] + phosphate [cytosol]

26. M-diaminopimelic acid ABC transport
   meso-2,6-Diaminoheptanedioate [extracellular space] + ATP [cytosol] + H2O [cytosol] → meso-2,6-Diaminoheptanedioate [cytosol] + ADP [cytosol] + H+ [cytosol] + phosphate [cytosol]

27. ethanol reversible transport via proton symport
   ethanol [extracellular space] + H+ [extracellular space] ⇌ ethanol [cytosol] + H+ [cytosol]

28. iron (II) transport via ABC system
   ATP [cytosol] + Fe2+ [extracellular space] + H2O [cytosol] → ADP [cytosol] + Fe2+ [cytosol] + H+ [cytosol] + phosphate [cytosol]

29. iron (III) transport via ABC system, EC 3.6.3.30
   ATP [cytosol] + Fe3+ [extracellular space] + H2O [cytosol] → ADP [cytosol] + Fe3+ [cytosol] + H+ [cytosol] + phosphate [cytosol]

30. formate transport in via proton symport
   Formate [extracellular space] + H+ [extracellular space] ⇌ Formate [cytosol] + H+ [cytosol]

31. L-glutamine reversible transport via proton symport
   L-glutamine [extracellular space] + H+ [extracellular space] ⇌ L-glutamine [cytosol] + H+ [cytosol]

32. 4-aminobutyrate/glutamate antiport
   4-Aminobutanoate [cytosol] + L-glutamate(1-) [extracellular space] ⇌ 4-Aminobutanoate [extracellular space] + L-glutamate(1-) [cytosol]
   Genes: 411465.1.peg.784

33. L-glutamate transport via proton symport, reversible
   L-glutamate(1-) [extracellular space] + H+ [extracellular space] ⇌ L-glutamate(1-) [cytosol] + H+ [cytosol]
   Genes: 411465.1.peg.68 or 411465.1.peg.990

34. Na+/glutamate symport (reversible)
   L-glutamate(1-) [extracellular space] + Sodium [extracellular space] ⇌ L-glutamate(1-) [cytosol] + Sodium [cytosol]
   Genes: 411465.1.peg.68 or 411465.1.peg.990

35. Glycyl-L-asparagine transport via ABC system
   ATP [cytosol] + Glycyl-L-asparagine [extracellular space] + H2O [cytosol] → ADP [cytosol] + Glycyl-L-asparagine [cytosol] + H+ [cytosol] + phosphate [cytosol]
   Genes: (411465.1.peg.441 and 411465.1.peg.442) or (411465.1.peg.600 and 411465.1.peg.601 and 411465.1.peg.603)

36. Glycyl-L-aspartate transport via ABC system
   ATP [cytosol] + Glycyl-L-aspartate [extracellular space] + H2O [cytosol] → ADP [cytosol] + Glycyl-L-aspartate [cytosol] + H+ [cytosol] + phosphate [cytosol]
   Genes: (411465.1.peg.441 and 411465.1.peg.442) or (411465.1.peg.600 and 411465.1.peg.601 and 411465.1.peg.603)

37. Glycine betaine transport via proton symport, reversible
   glycine betaine [extracellular space] + H+ [extracellular space] ⇌ glycine betaine [cytosol] + H+ [cytosol]
   Genes: 411465.1.peg.879

38. Gly-Cys ABC transporter
   ATP [cytosol] + Gly-Cys [extracellular space] + H2O [cytosol] → ADP [cytosol] + Gly-Cys [cytosol] + H+ [cytosol] + phosphate [cytosol]
   Genes: (411465.1.peg.441 and 411465.1.peg.442) or (411465.1.peg.600 and 411465.1.peg.601 and 411465.1.peg.603)

39. Glycyl-L-glutamine transport via ABC system
   ATP [cytosol] + Glycyl-L-glutamine [extracellular space] + H2O [cytosol] → ADP [cytosol] + Glycyl-L-glutamine [cytosol] + H+ [cytosol] + phosphate [cytosol]
   Genes: (411465.1.peg.441 and 411465.1.peg.442) or (411465.1.peg.600 and 411465.1.peg.601 and 411465.1.peg.603)

40. Glycyl-L-glutamate transport via ABC system
   ATP [cytosol] + Glycyl-L-glutamate [extracellular space] + H2O [cytosol] → ADP [cytosol] + Glycyl-L-glutamate [cytosol] + H+ [cytosol] + phosphate [cytosol]
   Genes: (411465.1.peg.441 and 411465.1.peg.442) or (411465.1.peg.600 and 411465.1.peg.601 and 411465.1.peg.603)

41. Transport of Glycylleucine by the Apical Pept1 Amino Acid Transporters
   Glycylleucine [extracellular space] + H+ [extracellular space] → Glycylleucine [cytosol] + H+ [cytosol]
   Genes: (411465.1.peg.441 and 411465.1.peg.442) or (411465.1.peg.600 and 411465.1.peg.601 and 411465.1.peg.603)

42. Glycyl-L-methionine transport via ABC system
   ATP [cytosol] + Glycyl-L-methionine [extracellular space] + H2O [cytosol] → ADP [cytosol] + Glycyl-L-methionine [cytosol] + H+ [cytosol] + phosphate [cytosol]
   Genes: (411465.1.peg.441 and 411465.1.peg.442) or (411465.1.peg.600 and 411465.1.peg.601 and 411465.1.peg.603)

43. Glycyl-L-phenylalanine transport via ABC system
   ATP [cytosol] + Glycylphenylalanine [extracellular space] + H2O [cytosol] → ADP [cytosol] + Glycylphenylalanine [cytosol] + H+ [cytosol] + phosphate [cytosol]
   Genes: (411465.1.peg.441 and 411465.1.peg.442) or (411465.1.peg.600 and 411465.1.peg.601 and 411465.1.peg.603)

44. Glycyl-L-proline transport via ABC system
   ATP [cytosol] + Glycylproline [extracellular space] + H2O [cytosol] → ADP [cytosol] + Glycylproline [cytosol] + H+ [cytosol] + phosphate [cytosol]
   Genes: (411465.1.peg.441 and 411465.1.peg.442) or (411465.1.peg.600 and 411465.1.peg.601 and 411465.1.peg.603)

45. Glycyl-L-tyrosine transport via ABC system
   ATP [cytosol] + Glycyl-L-tyrosine [extracellular space] + H2O [cytosol] → ADP [cytosol] + Glycyl-L-tyrosine [cytosol] + H+ [cytosol] + phosphate [cytosol]
   Genes: (411465.1.peg.441 and 411465.1.peg.442) or (411465.1.peg.600 and 411465.1.peg.601 and 411465.1.peg.603)

46. Glycine Reversible Transport via Proton Symport
   Glycine [extracellular space] + H+ [extracellular space] ⇌ Glycine [cytosol] + H+ [cytosol]

47. glycine reversible transport via sodium symport
   Glycine [extracellular space] + Sodium [extracellular space] ⇌ Glycine [cytosol] + Sodium [cytosol]
   Genes: 411465.1.peg.974

48. H2O Transport via Diffusion
   H2O [extracellular space] ⇌ H2O [cytosol]

49. Mercury (Hg+2) ABC transporter
   ATP [cytosol] + H2O [cytosol] + Hg2+ [cytosol] → ADP [cytosol] + H+ [cytosol] + Hg2+ [extracellular space] + phosphate [cytosol]
   Genes: 411465.1.peg.1103 or 411465.1.peg.128

50. L-histidine reversible transport via proton symport
   H+ [extracellular space] + L-histidine [extracellular space] ⇌ H+ [cytosol] + L-histidine [cytosol]

51. Hypoxanthine Transport
   Hypoxanthine [extracellular space] ⇌ Hypoxanthine [cytosol]
   Genes: 411465.1.peg.732

52. L-isoleucine reversible transport via proton symport
   H+ [extracellular space] + L-isoleucine [extracellular space] ⇌ H+ [cytosol] + L-isoleucine [cytosol]
   Genes: 411465.1.peg.387 or 411465.1.peg.578 or 411465.1.peg.756

53. L-leucine reversible transport via proton symport
   H+ [extracellular space] + L-leucine [extracellular space] ⇌ H+ [cytosol] + L-leucine [cytosol]
   Genes: 411465.1.peg.387 or 411465.1.peg.578 or 411465.1.peg.756

54. L-lysine transport via ABC system, EC 3.6.3.21
   ATP [cytosol] + H2O [cytosol] + L-lysinium(1+) [extracellular space] → ADP [cytosol] + H+ [cytosol] + L-lysinium(1+) [cytosol] + phosphate [cytosol]

55. L-methionyl-L-alanine transport via ABC system
   ATP [cytosol] + H2O [cytosol] + L-methionyl-L-alanine [extracellular space] → ADP [cytosol] + H+ [cytosol] + L-methionyl-L-alanine [cytosol] + phosphate [cytosol]
   Genes: (411465.1.peg.441 and 411465.1.peg.442) or (411465.1.peg.600 and 411465.1.peg.601 and 411465.1.peg.603)

56. L-methionine-S-oxide reductase, reversible
   L-Methionine Sulfoxide + Reduced thioredoxin ⇌ H2O + L-methionine + Oxidized thioredoxin  (cytosol)
   Genes: 411465.1.peg.973

57. L-methionine reversible transport via proton symport
   H+ [extracellular space] + L-methionine [extracellular space] ⇌ H+ [cytosol] + L-methionine [cytosol]

58. manganese transport via ABC system, EC 3.6.3.35
   ATP [cytosol] + H2O [cytosol] + Mn2+ [extracellular space] → ADP [cytosol] + H+ [cytosol] + Mn2+ [cytosol] + phosphate [cytosol]
   Genes: 411465.1.peg.797 and 411465.1.peg.798 and 411465.1.peg.799 and 411465.1.peg.800

59. Nicotinic acid transport by proton symport reversible
   H+ [cytosol] + Nicotinate [cytosol] ⇌ H+ [extracellular space] + Nicotinate [extracellular space]

60. Uptake of Nicotinamide Acid
   Nicotinamide [extracellular space] → Nicotinamide [cytosol]

61. Transport of Ammonium ion
   Ammonium [extracellular space] ⇌ Ammonium [cytosol]

62. O2 Transport (Diffusion)
   O2 [extracellular space] ⇌ O2 [cytosol]

63. ornithine transport via ABC system, EC 3.6.3.21
   ATP [cytosol] + H2O [cytosol] + Ornithine [extracellular space] → ADP [cytosol] + H+ [cytosol] + Ornithine [cytosol] + phosphate [cytosol]

64. Lead (Pb+2) ABC transporter
   ATP [cytosol] + H2O [cytosol] + Lead [cytosol] → ADP [cytosol] + H+ [cytosol] + Lead [extracellular space] + phosphate [cytosol]
   Genes: 411465.1.peg.1103 or 411465.1.peg.128

65. L-phenylalanine reversible transport via proton symport
   H+ [extracellular space] + L-phenylalanine [extracellular space] ⇌ H+ [cytosol] + L-phenylalanine [cytosol]

66. phosphate transport via ABC system, EC 3.6.3.27
   ATP [cytosol] + H2O [cytosol] + phosphate [extracellular space] → ADP [cytosol] + H+ [cytosol] + 2 phosphate [cytosol]
   Genes: 411465.1.peg.222 and 411465.1.peg.223 and 411465.1.peg.224 and 411465.1.peg.225

67. PIt7ir
   3 Sodium [extracellular space] + phosphate [extracellular space] → 3 Sodium [cytosol] + phosphate [cytosol]
   Genes: 411465.1.peg.1408

68. Pantothenate sodium symporter
   Sodium [extracellular space] + (R)-Pantothenate [extracellular space] → Sodium [cytosol] + (R)-Pantothenate [cytosol]

69. L-Proline Reversible Transport via Proton Symport
   H+ [extracellular space] + L-proline [extracellular space] ⇌ H+ [cytosol] + L-proline [cytosol]

70. Putrescine-ABC transport, EC 3.6.3.31
   ATP [cytosol] + H2O [cytosol] + Putrescine [extracellular space] → ADP [cytosol] + H+ [cytosol] + phosphate [cytosol] + Putrescine [cytosol]
   Genes: (411465.1.peg.1083 and 411465.1.peg.1084 and 411465.1.peg.1085 and 411465.1.peg.1086) or (411465.1.peg.1083 and 411465.1.peg.1084 and 411465.1.peg.1085 and 411465.1.peg.1086 and 411465.1.peg.1210 and 411465.1.peg.46 and 411465.1.peg.47 and 411465.1.peg.804) or (411465.1.peg.1084 and 411465.1.peg.1085 and 411465.1.peg.1086 and 411465.1.peg.1210) or (411465.1.peg.1086 and 411465.1.peg.46 and 411465.1.peg.47 and 411465.1.peg.804)

71. riboflavin transport in via proton symport reversible
   H+ [extracellular space] + Riboflavin [extracellular space] ⇌ H+ [cytosol] + Riboflavin [cytosol]
   Genes: 411465.1.peg.715

72. L-serine reversible transport via proton symport
   H+ [extracellular space] + L-serine [extracellular space] ⇌ H+ [cytosol] + L-serine [cytosol]

73. sulfate transport in via proton symport
   H+ [extracellular space] + sulfate [extracellular space] ⇌ H+ [cytosol] + sulfate [cytosol]

74. spermidine transport via ABC system, EC 3.6.3.31
   ATP [cytosol] + H2O [cytosol] + Spermidine [extracellular space] → ADP [cytosol] + H+ [cytosol] + phosphate [cytosol] + Spermidine [cytosol]
   Genes: (411465.1.peg.1083 and 411465.1.peg.1084 and 411465.1.peg.1085 and 411465.1.peg.1086) or (411465.1.peg.1083 and 411465.1.peg.1084 and 411465.1.peg.1085 and 411465.1.peg.1086 and 411465.1.peg.1210 and 411465.1.peg.46 and 411465.1.peg.47 and 411465.1.peg.804) or (411465.1.peg.1084 and 411465.1.peg.1085 and 411465.1.peg.1086 and 411465.1.peg.1210) or (411465.1.peg.1086 and 411465.1.peg.46 and 411465.1.peg.47 and 411465.1.peg.804)

75. succinate transport via proton symport
   H+ [extracellular space] + Succinate [extracellular space] ⇌ H+ [cytosol] + Succinate [cytosol]

76. L-threonine reversible transport via proton symport
   H+ [extracellular space] + L-threonine [extracellular space] ⇌ H+ [cytosol] + L-threonine [cytosol]

77. Trimethylamine transport via proton symport, reversible
   H+ [extracellular space] + trimethylamine [extracellular space] ⇌ H+ [cytosol] + trimethylamine [cytosol]

78. L-tryptophan reversible transport via proton symport
   H+ [extracellular space] + L-tryptophan [extracellular space] ⇌ H+ [cytosol] + L-tryptophan [cytosol]

79. L-tyrosine reversible transport via proton symport
   H+ [extracellular space] + L-tyrosine [extracellular space] ⇌ H+ [cytosol] + L-tyrosine [cytosol]

80. uracil transport in via proton symport
   H+ [extracellular space] + uracil [extracellular space] → H+ [cytosol] + uracil [cytosol]
   Genes: 411465.1.peg.712

81. Urea Transport via Facilitate Diffusion
   Urea [extracellular space] ⇌ Urea [cytosol]

82. Uridine Transport in via Proton Symport Reversible
   H+ [extracellular space] + Uridine [extracellular space] ⇌ H+ [cytosol] + Uridine [cytosol]

83. L-valine reversible transport via proton symport
   H+ [extracellular space] + L-valine [extracellular space] ⇌ H+ [cytosol] + L-valine [cytosol]
   Genes: 411465.1.peg.387 or 411465.1.peg.578 or 411465.1.peg.756

84. zinc transport via ABC system, EC 3.6.3.5
   ATP [cytosol] + H2O [cytosol] + Zinc [extracellular space] → ADP [cytosol] + H+ [cytosol] + phosphate [cytosol] + Zinc [cytosol]
   Genes: 411465.1.peg.726 and 411465.1.peg.727 and 411465.1.peg.909

85. Major Facilitator(MFS) TCDB:2.A.1.14.6
   Chloride [extracellular space] ⇌ Chloride [cytosol]

86. Copper transport via ABC system, EC 3.6.3.4
   ATP [cytosol] + Cu2+ [extracellular space] + H2O [cytosol] → ADP [cytosol] + Cu2+ [cytosol] + H+ [cytosol] + phosphate [cytosol]
   Genes: 411465.1.peg.1103 or 411465.1.peg.128

87. Copper export via ATPase, EC 3.6.3, 3.6.3.4
   ATP [cytosol] + Cu2+ [cytosol] + H2O [cytosol] → ADP [cytosol] + Cu2+ [extracellular space] + H+ [cytosol] + phosphate [cytosol]
   Genes: 411465.1.peg.1103 or 411465.1.peg.128

88. potassium transport via uniport reversible (facilitated diffusion)
   potassium [extracellular space] ⇌ potassium [cytosol]
   Genes: 411465.1.peg.954

89. potassium proton antiporter irreversible
   H+ [extracellular space] + potassium [cytosol] → H+ [cytosol] + potassium [extracellular space]
   Genes: (411465.1.peg.1095 and 411465.1.peg.1096) or (411465.1.peg.329 and 411465.1.peg.330)

90. magnesium transport via ABC system, EC 3.6.3.2
   ATP [cytosol] + H2O [cytosol] + magnesium [extracellular space] → ADP [cytosol] + H+ [cytosol] + magnesium [cytosol] + phosphate [cytosol]

91. magnesium transport in/out via permease (no H+)
   magnesium [cytosol] ⇌ magnesium [extracellular space]
   Genes: 411465.1.peg.1382 and 411465.1.peg.1383

Genes: 411465.1.peg.295, 411465.1.peg.441, 411465.1.peg.442, 411465.1.peg.600, 411465.1.peg.601, 411465.1.peg.603, 411465.1.peg.879, 411465.1.peg.809, 411465.1.peg.1103, 411465.1.peg.128, 411465.1.peg.238, 411465.1.peg.784, 411465.1.peg.68, 411465.1.peg.990, 411465.1.peg.974, 411465.1.peg.732, 411465.1.peg.387, 411465.1.peg.578, 411465.1.peg.756, 411465.1.peg.954, 411465.1.peg.1095, 411465.1.peg.1096, 411465.1.peg.329, 411465.1.peg.330, 411465.1.peg.973, 411465.1.peg.1382, 411465.1.peg.1383, 411465.1.peg.797, 411465.1.peg.798, 411465.1.peg.799, 411465.1.peg.800, 411465.1.peg.222, 411465.1.peg.223, 411465.1.peg.224, 411465.1.peg.225, 411465.1.peg.1408, 411465.1.peg.1083, 411465.1.peg.1084, 411465.1.peg.1085, 411465.1.peg.1086, 411465.1.peg.1210, 411465.1.peg.46, 411465.1.peg.47, 411465.1.peg.804, 411465.1.peg.715, 411465.1.peg.712, 411465.1.peg.726, 411465.1.peg.727, 411465.1.peg.909